Lipopolysaccharide biosynthesis in Bifidobacterium thermophilum RBL67
Subsystem of KBase model GCF_000347695.1, a genome-scale metabolic model of Bifidobacterium thermophilum RBL67. It holds 18 reactions and 1 gene.
The model file names no subsystems; reactions are grouped by the subsystem or pathway that their identifiers have in BiGG, VMH, KEGG or MetaCyc, so a group may be only a fragment of its pathway.

- UDP-N-acetylglucosamine + H+ + HMA => UDP-3-O-(beta-hydroxymyristoyl)-N-acetylglucosamine + ACP in the cytosol. (R)-3-Hydroxytetradecanoly-[acyl-carrier-protein]:UDP-N-acetyl-glucosamine 3-O-(3-hydroxytetradecanoyl)transferase (EC 2.3.1.129), no gene assigned. KEGG R04567.
- H2O + UDP-3-O-(beta-hydroxymyristoyl)-N-acetylglucosamine => Acetate + UDP-3-O-(beta-hydroxymyristoyl)-D-glucosamine in the cytosol. UDP-3-O-[(3R)-3-hydroxymyristoyl]-N-acetylglucosamine amidohydrolase (EC 3.5.1.108), no gene assigned. KEGG R04587.
- UDP-3-O-(beta-hydroxymyristoyl)-D-glucosamine + HMA => UDP-2,3-bis(3-hydroxytetradecanoyl)glucosamine + ACP in the cytosol. (3R)-3-hydroxymyristoyl-[acyl-carrier protein]:UDP-3-O-[(3R)-3-hydroxymyristoyl]-alpha-D-glucosamine N-acetyltransferase (EC 2.3.1.191), no gene assigned. KEGG R04550.
- H2O + UDP-2,3-bis(3-hydroxytetradecanoyl)glucosamine => 2 H+ + UMP + Lipid X in the cytosol. UDP-2,3-bis[(3R)-3-hydroxymyristoyl]-alpha-D-glucosamine 2,3-bis[(3R)-3-hydroxymyristoyl]-beta-D-glucosaminyl 1-phosphate phosphohydrolase (EC 3.6.1.54), no gene assigned. KEGG R04549.
- UDP-2,3-bis(3-hydroxytetradecanoyl)glucosamine + Lipid X => UDP + Lipid A disaccharide in the cytosol. UDP-2,3-bis(3-hydroxytetradecanoyl)glucosamine:2,3-bis-(3-hydroxytetradecanoyl)-alpha-D-glucosaminyl-1-phosphate 2,3-bis(3-hydroxytetradecanoyl)-glucosaminyltransferase (EC 2.4.1.182), no gene assigned. KEGG R04606.
- ATP + Lipid A disaccharide => ADP + H+ + Lipid IV(A) in the cytosol. ATP:2,3,2',3'-tetrakis(3-hydroxytetradecanoyl)-D-glucosaminyl-beta-D-1,6-glucosaminyl-alpha-phosphate 4-O'-phosphotransferase (EC 2.7.1.130), no gene assigned. KEGG R04657.
- CMP-KDO + Lipid IV(A) => CMP + H+ + KDO-lipid IV(A) in the cytosol. CMP-3-deoxy-D-manno-oct-2-ulosonate:lipid IVA 3-deoxy-D-manno-oct-2-ulosonate transferase (EC 2.4.99.12), no gene assigned. KEGG R04658.
- CMP-KDO + KDO-lipid IV(A) => CMP + H+ + kdo2-lipid iva in the cytosol. CMP-3-deoxy-D-manno-oct-2-ulosonate:(KDO)-lipid IVA 3-deoxy-D-manno-oct-2-ulosonate transferase (EC 2.4.99.13), no gene assigned. KEGG R06285.
- kdo2-lipid iva + Dodecanoyl-ACP => Lauroyl-KDO2-lipid IV(A) + ACP in the cytosol. Endotoxin Synthesis (lauroyl transferase) (EC 2.3.1.-, 2.3.1.241), encoded by D805_RS04810. KEGG R05146.
- Lauroyl-KDO2-lipid IV(A) + Myristoyl-ACP => kdo2-lipid a + ACP in the cytosol. Endotoxin Synthesis (myristoyl transferase) (EC 2.3.1.-), no gene assigned. KEGG R05075.
- Sedoheptulose7-phosphate => D-Glycero-D-manno-heptose7-phosphate in the cytosol. D-glycero-beta-D-manno-heptose-7-phosphate aldose-ketose-isomerase (EC 5.3.1.28), no gene assigned. KEGG R09768.
- ATP + D-Glycero-D-manno-heptose7-phosphate => ADP + H+ + D-Glycero-D-manno-heptose1-7-bisphosphate in the cytosol. ATP:D-glycero-beta-D-manno-heptose 7-phosphate 1-phosphotransferase (EC 2.7.1.167), no gene assigned. KEGG R05646.
- H2O + D-Glycero-D-manno-heptose1-7-bisphosphate => Phosphate + D-Glycero-D-manno-heptose1-phosphate in the cytosol. D-glycero-beta-D-manno-heptose 1,7-bisphosphate 7-phosphohydrolase (EC 3.1.3.82), no gene assigned. KEGG R05647.
- ATP + D-Glycero-D-manno-heptose1-phosphate => PPi + ADP-D-glycero-D-manno-heptose in the cytosol. ATP:D-glycero-beta-D-manno-heptose 1-phosphate adenylyltransferase (EC 2.7.7.70), no gene assigned. KEGG R05644.
- ADP-D-glycero-D-manno-heptose => ADP-L-glycero-D-manno-heptose in the cytosol. ADP-D-glycero-D-manno-heptose 6-epimerase (EC 5.1.3.20), no gene assigned. KEGG R05176.
- H2O + Phosphoenolpyruvate + D-Arabinose5-phosphate => Phosphate + 3-Deoxy-D-manno-octulosonate8-phosphate in the cytosol. phosphoenolpyruvate:D-arabinose-5-phosphate C-(1-carboxyvinyl)transferase (phosphate-hydrolysing, 2-carboxy-2-oxoethyl-forming) (EC 2.5.1.55, 4.1.2.16), no gene assigned. KEGG R03254.
- H2O + 3-Deoxy-D-manno-octulosonate8-phosphate => Phosphate + KDO in the cytosol. 3-Deoxy-D-manno-octulosonate-8-phosphate 8-phosphohydrolase (EC 3.1.3.45), no gene assigned. KEGG R03350.
- CTP + KDO => PPi + H+ + CMP-KDO in the cytosol. CTP:3-deoxy-D-manno-octulosonate cytidylyltransferase (EC 2.7.7.38), no gene assigned. KEGG R03351.